A KEGG organism pathway
Organism: Haloarcula sp. JP-L23 (Prokaryotes > Archaea > Methanobacteriota > Haloarcula) (part 2 of 2)
Derived from the reference map by orthology, which does not show that the pathway is active here.

Reaction sequence 14 (genes listed for only part of it):
2) Isochorismate => 2-Succinyl-5-enolpyruvyl-6-hydroxy-3-cyclohexene-1-carboxylate. Isochorismate + 2-Oxoglutarate <=> 2-Succinyl-5-enolpyruvyl-6-hydroxy-3-cyclohexene-1-carboxylate + CO2 (R08165, EC 2.2.1.9). Catalysed by 2-succinyl-5-enolpyruvyl-6-hydroxy-3-cyclohexene-1-carboxylate synthase: menD (G9465_11805).
3) 2-Succinyl-5-enolpyruvyl-6-hydroxy-3-cyclohexene-1-carboxylate => (1R,6R)-6-Hydroxy-2-succinylcyclohexa-2,4-diene-1-carboxylate. Reaction R08166. No gene is listed for this step.
4) (1R,6R)-6-Hydroxy-2-succinylcyclohexa-2,4-diene-1-carboxylate => 2-Succinylbenzoate. 2-Succinylbenzoate + H2O <=> (1R,6R)-6-Hydroxy-2-succinylcyclohexa-2,4-diene-1-carboxylate (R04031, EC 4.2.1.113). Catalysed by o-succinylbenzoate synthase: G9465_11850.
5) 2-Succinylbenzoate => 2-Succinylbenzoyl-CoA. ATP + 2-Succinylbenzoate + CoA <=> AMP + Diphosphate + 2-Succinylbenzoyl-CoA (R04030, EC 6.2.1.26). Catalysed by o-succinylbenzoate---CoA ligase: G9465_11855.
6) 2-Succinylbenzoyl-CoA => 1,4-Dihydroxy-2-naphthoyl-CoA. 2-Succinylbenzoyl-CoA <=> 1,4-Dihydroxy-2-naphthoyl-CoA + H2O (R07263, EC 4.1.3.36). Catalysed by naphthoate synthase: G9465_11825.
7) 1,4-Dihydroxy-2-naphthoyl-CoA => 1,4-Dihydroxy-2-naphthoate. Reaction R07262. No gene is listed for this step.
8) 1,4-Dihydroxy-2-naphthoate + all-trans-Polyprenyl diphosphate => Demethylmenaquinol. all-trans-Polyprenyl diphosphate + 1,4-Dihydroxy-2-naphthoate <=> Demethylmenaquinol + Diphosphate + CO2 (R10757, EC 2.5.1.74). Catalysed by 1,4-dihydroxy-2-naphthoate polyprenyltransferase: G9465_11845.
9) Demethylmenaquinol => Menaquinol. Reaction R09736. No gene is listed for this step.

Reaction sequence 15 (genes listed for only part of it):
1) Cob(II)yrinate a,c diamide => Adenosyl cobyrinate a,c diamide. 2 ATP + 2 Cob(II)yrinate a,c diamide + [Reduced NADPH---hemoprotein reductase] <=> 2 Triphosphate + 2 Adenosyl cobyrinate a,c diamide + [Oxidized NADPH---hemoprotein reductase] (R12184, EC 2.5.1.17). Catalysed by cob(I)alamin adenosyltransferase: G9465_15205; cob(I)alamin adenosyltransferase: G9465_06605.
2) Adenosyl cobyrinate a,c diamide => Adenosyl cobyrinate hexaamide. Adenosyl cobyrinate a,c diamide + 4 L-Glutamine + 4 ATP + 4 H2O <=> Adenosyl cobyrinate hexaamide + 4 L-Glutamate + 4 Orthophosphate + 4 ADP (R05225, EC 6.3.5.10). Catalysed by adenosylcobyric acid synthase: G9465_06615.
3) Adenosyl cobyrinate hexaamide => Adenosyl cobinamide. ATP + Adenosyl cobyrinate hexaamide + (R)-1-Aminopropan-2-ol <=> ADP + Orthophosphate + Adenosyl cobinamide (R07302, EC 6.3.1.10). Catalysed by adenosylcobinamide-phosphate synthase: cobD (G9465_06580).
4) Adenosyl cobinamide => Adenosyl cobinamide phosphate. Reaction R05221 or R06558. No gene is listed for this step.
Alternative to steps 3-4: Adenosyl cobyrinate hexaamide => Adenosyl cobinamide phosphate. Adenosyl cobyrinate hexaamide + D-1-Aminopropan-2-ol O-phosphate + ATP <=> Adenosyl cobinamide phosphate + ADP + Orthophosphate (R06529, EC 6.3.1.10). Catalysed by adenosylcobinamide-phosphate synthase: cobD.
5) Adenosyl cobinamide phosphate => Adenosine-GDP-cobinamide. Reaction R05222. No gene is listed for this step.
6) New starting compound: Dimethylbenzimidazole => N1-(5-Phospho-alpha-D-ribosyl)-5,6-dimethylbenzimidazole. Reaction R04148. No gene is listed for this step.
7) N1-(5-Phospho-alpha-D-ribosyl)-5,6-dimethylbenzimidazole => alpha-Ribazole. Reaction R04594. No gene is listed for this step.
8) Adenosine-GDP-cobinamide + alpha-Ribazole => Cobamide coenzyme. Cobamide coenzyme + GMP <=> Adenosine-GDP-cobinamide + alpha-Ribazole (R05223, EC 2.7.8.26). Catalysed by adenosylcobinamide-GDP ribazoletransferase: cobS (G9465_06585).

Reaction sequence 16 (genes listed for only part of it):
1) GTP => 2,5-Diamino-6-(5-phospho-D-ribosylamino)pyrimidin-4(3H)-one. Reaction R00425. No gene is listed for this step.
2) 2,5-Diamino-6-(5-phospho-D-ribosylamino)pyrimidin-4(3H)-one => 2,5-Diamino-6-(5-phospho-D-ribitylamino)pyrimidin-4(3H)-one. 2,5-Diamino-6-(5-phospho-D-ribosylamino)pyrimidin-4(3H)-one + NADH + H+ <=> 2,5-Diamino-6-(5-phospho-D-ribitylamino)pyrimidin-4(3H)-one + NAD+ (R09375, EC 1.1.1.302). Catalysed by 2,5-diamino-6-(ribosylamino)-4(3H)-pyrimidinone 5'-phosphate reductase: G9465_13710. Alternatively: 2,5-Diamino-6-(5-phospho-D-ribosylamino)pyrimidin-4(3H)-one + NADPH + H+ <=> 2,5-Diamino-6-(5-phospho-D-ribitylamino)pyrimidin-4(3H)-one + NADP+ (R09376, EC 1.1.1.302). Catalysed by 2,5-diamino-6-(ribosylamino)-4(3H)-pyrimidinone 5'-phosphate reductase: G9465_13710.
3) 2,5-Diamino-6-(5-phospho-D-ribitylamino)pyrimidin-4(3H)-one => 5-Amino-6-(5'-phospho-D-ribitylamino)uracil. Reaction R09377. No gene is listed for this step.
4) 5-Amino-6-(5'-phospho-D-ribitylamino)uracil => 5-Amino-6-(1-D-ribitylamino)uracil. Reaction R07280. No gene is listed for this step.
5) New starting compound: D-Ribulose 5-phosphate => L-3,4-Dihydroxybutan-2-one 4-phosphate. D-Ribulose 5-phosphate <=> L-3,4-Dihydroxybutan-2-one 4-phosphate + Formate (R07281, EC 4.1.99.12). Catalysed by 3,4-dihydroxy 2-butanone 4-phosphate synthase: ribB (G9465_01110).
6) 5-Amino-6-(1-D-ribitylamino)uracil + L-3,4-Dihydroxybutan-2-one 4-phosphate => 6,7-Dimethyl-8-(D-ribityl)lumazine. 5-Amino-6-(1-D-ribitylamino)uracil + L-3,4-Dihydroxybutan-2-one 4-phosphate <=> 6,7-Dimethyl-8-(D-ribityl)lumazine + 2 H2O + Orthophosphate (R04457, EC 2.5.1.78). Catalysed by 6,7-dimethyl-8-ribityllumazine synthase: G9465_14985.
7) 6,7-Dimethyl-8-(D-ribityl)lumazine => Riboflavin. 2 6,7-Dimethyl-8-(D-ribityl)lumazine <=> Riboflavin + 5-Amino-6-(1-D-ribitylamino)uracil (R00066, EC 2.5.1.9). Catalysed by riboflavin synthase: G9465_05170, G9465_06340.
8) Riboflavin => FMN. Reaction R00549. No gene is listed for this step.
9) FMN => FAD. Reaction R00161. No gene is listed for this step.

Reaction sequence 17 (genes listed for only part of it):
1) L-Aspartate => Iminoaspartate. L-Aspartate + Oxygen <=> Iminoaspartate + Hydrogen peroxide (R00481, EC 1.4.3.16). Catalysed by L-aspartate oxidase: G9465_17070.
2) Iminoaspartate => Quinolinate. Quinolinate + 2 H2O + Orthophosphate <=> Iminoaspartate + Glycerone phosphate (R04292, EC 2.5.1.72). Catalysed by quinolinate synthase: nadA (G9465_17065).
3) Quinolinate => Nicotinate D-ribonucleotide. Nicotinate D-ribonucleotide + Diphosphate + CO2 <=> Quinolinate + 5-Phospho-alpha-D-ribose 1-diphosphate (R03348, EC 2.4.2.19). Catalysed by nicotinate-nucleotide pyrophosphorylase (carboxylating): nadC (G9465_17075).
4) Nicotinate D-ribonucleotide => Deamino-NAD+. Reaction R03005. No gene is listed for this step.
5) Deamino-NAD+ => NAD+. ATP + Deamino-NAD+ + Ammonia <=> AMP + Diphosphate + NAD+ (R00189, EC 6.3.1.5). Catalysed by NAD+ synthase: G9465_01870, G9465_17535.

Reaction sequence 18 (genes listed for only part of it):
1) L-Valine <=> 3-Methyl-2-oxobutanoic acid. L-Valine + 2-Oxoglutarate <=> 3-Methyl-2-oxobutanoic acid + L-Glutamate (R01214, EC 2.6.1.42). Catalysed by branched-chain amino acid aminotransferase: G9465_01100, G9465_08750.
2) 3-Methyl-2-oxobutanoic acid => 2-Dehydropantoate. Reaction R01226 (panB), as in step 1 of reaction sequence 1.
3) 2-Dehydropantoate => (R)-Pantoate. Reaction R02472 (G9465_01315, G9465_16700), as in step 2 of reaction sequence 1.
4) New starting compound: L-Aspartate => beta-Alanine. L-Aspartate <=> beta-Alanine + CO2 (R00489, EC 4.1.1.11). Catalysed by tyrosine decarboxylase / aspartate 1-decarboxylase: mfnA (G9465_07335).
5) (R)-Pantoate + beta-Alanine => Pantothenate. Reaction R02473. No gene is listed for this step.

Reaction sequence 19 (genes listed for only part of it):
1) Octanoyl-[acp] => [Lipoyl-carrier protein E2]-N6-octanoyl-L-lysine. Reaction R12427. No gene is listed for this step.
2) [Lipoyl-carrier protein E2]-N6-octanoyl-L-lysine => Enzyme N6-(dihydrolipoyl)lysine. [Lipoyl-carrier protein E2]-N6-octanoyl-L-lysine + [Fe-S] cluster scaffold protein carrying a [4Fe-4S]2+ cluster + 2 S-Adenosyl-L-methionine + 2 Reduced [2Fe-2S] ferredoxin + 8 H+ <=> Enzyme N6-(dihydrolipoyl)lysine + [Fe-S] cluster scaffold protein + 2 Hydrogen sulfide + 4 Fe2+ + 2 L-Methionine + 2 5'-Deoxyadenosine + 2 Oxidized [2Fe-2S] ferredoxin (R12423, EC 2.8.1.8). Catalysed by lipoyl synthase: lipA (G9465_01720), lipA (G9465_21785).
3) From the substrate of step 1: Octanoyl-[acp] => [Glycine cleavage system H]-N6-octanoyl-L-lysine. Reaction R12428. No gene is listed for this step.
4) [Glycine cleavage system H]-N6-octanoyl-L-lysine => Dihydrolipoylprotein. [Glycine cleavage system H]-N6-octanoyl-L-lysine + [Fe-S] cluster scaffold protein carrying a [4Fe-4S]2+ cluster + 2 S-Adenosyl-L-methionine + 2 Reduced [2Fe-2S] ferredoxin + 8 H+ <=> Dihydrolipoylprotein + [Fe-S] cluster scaffold protein + 2 Hydrogen sulfide + 4 Fe2+ + 2 L-Methionine + 2 5'-Deoxyadenosine + 2 Oxidized [2Fe-2S] ferredoxin (R12424, EC 2.8.1.8). Catalysed by lipoyl synthase: lipA.

Further reactions:
L-Glutamate => L-Glutamyl-tRNA(Glu). tRNA(Glu) + L-Glutamate + ATP <=> L-Glutamyl-tRNA(Glu) + Diphosphate + AMP (R05578, EC 6.1.1.17). Catalysed by glutamyl-tRNA synthetase: G9465_13435.
Malonyl-[acp] methyl ester => 3-Ketoglutaryl-[acp] methyl ester. Malonyl-[acp] methyl ester + Malonyl-[acyl-carrier protein] <=> 3-Ketoglutaryl-[acp] methyl ester + CO2 + Acyl-carrier protein (R10115, EC 2.3.1.179). Catalysed by 3-oxoacyl-[acyl-carrier-protein] synthase II: G9465_05585, G9465_20600.
3-Ketoglutaryl-[acp] methyl ester => 3-Hydroxyglutaryl-[acp] methyl ester. 3-Ketoglutaryl-[acp] methyl ester + NADPH + H+ <=> 3-Hydroxyglutaryl-[acp] methyl ester + NADP+ (R10116, EC 1.1.1.100). Catalysed by 3-oxoacyl-[acyl-carrier protein] reductase: G9465_00325, G9465_02890, G9465_05570, G9465_05735, G9465_06250, G9465_11450, G9465_16520, G9465_19560, G9465_20585, G9465_21225.
Glutaryl-[acp] methyl ester => 3-Ketopimeloyl-[acp] methyl ester. Glutaryl-[acp] methyl ester + Malonyl-[acyl-carrier protein] <=> 3-Ketopimeloyl-[acp] methyl ester + CO2 + Acyl-carrier protein (R10119, EC 2.3.1.179). Catalysed by 3-oxoacyl-[acyl-carrier-protein] synthase II: G9465_05585, G9465_20600.
3-Ketopimeloyl-[acp] methyl ester => 3-Hydroxypimeloyl-[acp] methyl ester. 3-Ketopimeloyl-[acp] methyl ester + NADPH + H+ <=> 3-Hydroxypimeloyl-[acp] methyl ester + NADP+ (R10120, EC 1.1.1.100). Catalysed by 3-oxoacyl-[acyl-carrier protein] reductase: G9465_00325, G9465_02890, G9465_05570, G9465_05735, G9465_06250, G9465_11450, G9465_16520, G9465_19560, G9465_20585, G9465_21225.
Adenylyl-[sulfur-carrier protein] => Thiocarboxy-[sulfur-carrier protein]. [Enzyme]-S-sulfanylcysteine + Adenylyl-[sulfur-carrier protein] + Reduced acceptor <=> AMP + Thiocarboxy-[sulfur-carrier protein] + [Enzyme]-cysteine + Acceptor (R07461, EC 2.8.1.4). Catalysed by tRNA uracil 4-sulfurtransferase: G9465_09880.
6-(Hydroxymethyl)-7,8-dihydropterin => Dihydropteroate. 6-(Hydroxymethyl)-7,8-dihydropterin + 4-Aminobenzoate <=> Dihydropteroate + H2O (R03066, EC 2.5.1.15). Catalysed by dihydropteroate synthase: G9465_09515, folP (G9465_22010).
6-Hydroxymethyl-7,8-dihydropterin diphosphate => Dihydropteroate. 6-Hydroxymethyl-7,8-dihydropterin diphosphate + 4-Aminobenzoate <=> Diphosphate + Dihydropteroate (R03067, EC 2.5.1.15). Catalysed by dihydropteroate synthase: G9465_09515, folP.
Dihydrofolate <=> Tetrahydrofolate. Tetrahydrofolate + NAD+ <=> Dihydrofolate + NADH + H+ (R00936, EC 1.5.1.3). Catalysed by dihydrofolate reductase: G9465_20235.
Dihydrofolate <=> Tetrahydrofolate. Tetrahydrofolate + NADP+ <=> Dihydrofolate + NADPH + H+ (R00939, EC 1.5.1.3). Catalysed by dihydrofolate reductase: G9465_20235.
UDP-glucose => UDP-glucuronate. UDP-glucose + H2O + 2 NAD+ <=> UDP-glucuronate + 2 NADH + 2 H+ (R00286, EC 1.1.1.22). Catalysed by UDPglucose 6-dehydrogenase: G9465_18045.
beta-D-Glucuronoside => D-Glucuronate. H2O + beta-D-Glucuronoside <=> D-Glucuronate + Alcohol (R01478, EC 3.2.1.31). Catalysed by beta-glucuronidase: G9465_22090.
7,8-Diaminononanoate => Dethiobiotin. ATP + 7,8-Diaminononanoate + CO2 <=> ADP + Orthophosphate + Dethiobiotin (R03182, EC 6.3.3.3). Catalysed by dethiobiotin synthetase: bioD.
L-Tyrosine => Tyramine. L-Tyrosine <=> Tyramine + CO2 (R00736, EC 4.1.1.25). Catalysed by tyrosine decarboxylase / aspartate 1-decarboxylase: mfnA.
(2R)-O-Phospho-3-sulfolactate => (2R)-3-Sulfolactate. (2R)-O-Phospho-3-sulfolactate + H2O <=> (2R)-3-Sulfolactate + Orthophosphate (R05789, EC 3.1.3.71). Catalysed by 2-phosphosulfolactate phosphatase: G9465_01755.
3-Aminopropanal => beta-Alanine. 3-Aminopropanal + NAD+ + H2O <=> beta-Alanine + NADH + H+ (R00904, EC 1.2.1.3). Catalysed by aldehyde dehydrogenase (NAD+): G9465_11940, G9465_14125, G9465_21135, G9465_21600, G9465_21925, G9465_23080, G9465_23480.
Dihydrolipoylprotein => Enzyme N6-(dihydrolipoyl)lysine. Dihydrolipoylprotein + Lipoyl-carrier protein E2 <=> Glycine cleavage system H + Enzyme N6-(dihydrolipoyl)lysine (R12432, EC 2.3.1.204). Catalysed by lipoyl-[GcvH]:protein N-lipoyltransferase: G9465_04205.
D-Ribose 5-phosphate + D-Glyceraldehyde 3-phosphate + L-Glutamine => Pyridoxal phosphate. D-Ribose 5-phosphate + D-Glyceraldehyde 3-phosphate + L-Glutamine <=> Pyridoxal phosphate + L-Glutamate + 3 H2O + Orthophosphate (R10089, EC 4.3.3.6). Catalysed by pyridoxal 5'-phosphate synthase pdxS subunit: pdxS (G9465_16045), pdxS (G9465_21790); pyridoxal 5'-phosphate synthase pdxT subunit: pdxT (G9465_05180).
7,8-Dihydroneopterin 3'-triphosphate => 7,8-Dihydroneopterin. 7,8-Dihydroneopterin 3'-triphosphate + 3 H2O <=> 7,8-Dihydroneopterin + 3 Orthophosphate (R04620, EC 3.1.3.1). Catalysed by alkaline phosphatase D: G9465_17060, G9465_20825.
Heme => Heme O. Heme + H2O + trans,trans-Farnesyl diphosphate <=> Heme O + Diphosphate (R07411, EC 2.5.1.141). Catalysed by heme o synthase: G9465_09345.
Heme O => Heme A. Heme O + H2O + 2 Acceptor <=> Heme A + 2 Reduced acceptor (R07412, EC 1.17.99.9). Catalysed by heme a synthase: G9465_15960.
GTP => 7,8-Dihydroneopterin 3'-triphosphate. GTP + H2O <=> 7,8-Dihydroneopterin 3'-triphosphate + Formate (R00424, EC 3.5.4.16). Catalysed by GTP cyclohydrolase IA: folE (G9465_20100).
7,8-Dihydroneopterin 3'-triphosphate => 6-Pyruvoyltetrahydropterin. 7,8-Dihydroneopterin 3'-triphosphate <=> 6-Pyruvoyltetrahydropterin + Triphosphate (R04286, EC 4.2.3.12). Catalysed by 6-pyruvoyltetrahydropterin/6-carboxytetrahydropterin synthase: G9465_04475.
4-Methyl-5-(2-phosphooxyethyl)thiazole + 4-Amino-5-hydroxymethyl-2-methylpyrimidine diphosphate => Thiamin monophosphate. 4-Amino-5-hydroxymethyl-2-methylpyrimidine diphosphate + 4-Methyl-5-(2-phosphooxyethyl)thiazole <=> Diphosphate + Thiamin monophosphate (R03223, EC 2.5.1.3). Catalysed by thiamine-phosphate pyrophosphorylase: thiE; hydroxymethylpyrimidine kinase / phosphomethylpyrimidine kinase / thiamine-phosphate diphosphorylase: thiD.
NAD+ => NADP+. ATP + NAD+ <=> ADP + NADP+ (R00104, EC 2.7.1.23). Catalysed by NAD+ kinase: G9465_08810, G9465_16830.
6-Hydroxymethyl-7,8-dihydropterin diphosphate => N-[(7,8-Dihydropterin-6-yl)methyl]-4-(beta-D-ribofuranosyl)aniline 5'-phosphate. 6-Hydroxymethyl-7,8-dihydropterin diphosphate + 4-(beta-D-Ribofuranosyl)aniline 5'-phosphate <=> N-[(7,8-Dihydropterin-6-yl)methyl]-4-(beta-D-ribofuranosyl)aniline 5'-phosphate + Diphosphate (R10339, EC 2.5.1.105). Catalysed by 7,8-dihydropterin-6-yl-methyl-4-(beta-D-ribofuranosyl)aminobenzene 5'-phosphate synthase: G9465_23240.
Dihydrofolate <=> Folate. Dihydrofolate + NAD+ <=> Folate + NADH + H+ (R02235, EC 1.5.1.3). Catalysed by dihydrofolate reductase: G9465_20235.
Folate => Tetrahydrofolate. Tetrahydrofolate + 2 NAD+ <=> Folate + 2 NADH + 2 H+ (R00937, EC 1.5.1.3). Catalysed by dihydrofolate reductase: G9465_20235.
Folate => Tetrahydrofolate. Tetrahydrofolate + 2 NADP+ <=> Folate + 2 NADPH + 2 H+ (R00940, EC 1.5.1.3). Catalysed by dihydrofolate reductase: G9465_20235.
Dihydrofolate <=> Folate. Dihydrofolate + NADP+ <=> Folate + NADPH + H+ (R02236, EC 1.5.1.3). Catalysed by dihydrofolate reductase: G9465_20235.
Thiamine => 5-(2-Hydroxyethyl)-4-methylthiazole + 4-Amino-5-hydroxymethyl-2-methylpyrimidine. Thiamine + H2O <=> 4-Amino-5-hydroxymethyl-2-methylpyrimidine + 5-(2-Hydroxyethyl)-4-methylthiazole + H+ (R02133, EC 3.5.99.2). Catalysed by thiaminase (transcriptional activator TenA): tenA (G9465_04300), G9465_04305.
4-Amino-5-hydroxymethyl-2-methylpyrimidine => 4-Amino-2-methyl-5-(phosphooxymethyl)pyrimidine. ATP + 4-Amino-5-hydroxymethyl-2-methylpyrimidine <=> ADP + 4-Amino-2-methyl-5-(phosphooxymethyl)pyrimidine (R03471, EC 2.7.1.49). Catalysed by hydroxymethylpyrimidine kinase / phosphomethylpyrimidine kinase / thiamine-phosphate diphosphorylase: thiD.
Enzyme N6-(dihydrolipoyl)lysine <=> Enzyme N6-(lipoyl)lysine. Enzyme N6-(dihydrolipoyl)lysine + NAD+ <=> Enzyme N6-(lipoyl)lysine + NADH + H+ (R07618, EC 1.8.1.4). Catalysed by dihydrolipoyl dehydrogenase: lpdA (G9465_01785), lpdA (G9465_21770).
L-Methionine => S-Adenosyl-L-methionine. Orthophosphate + Diphosphate + S-Adenosyl-L-methionine <=> ATP + L-Methionine + H2O (R00177, EC 2.5.1.6). Catalysed by S-adenosylmethionine synthetase: G9465_09870.
Nicotinate => Nicotinate D-ribonucleotide. Nicotinate D-ribonucleotide + Diphosphate + ADP + Orthophosphate <=> Nicotinate + 5-Phospho-alpha-D-ribose 1-diphosphate + ATP + H2O + H+ (R01724, EC 6.3.4.21). Catalysed by nicotinate phosphoribosyltransferase: G9465_04175.
Cob(I)alamin => Cobamide coenzyme. ATP + Cob(I)alamin <=> Triphosphate + Cobamide coenzyme (R01492, EC 2.5.1.17). Catalysed by cob(I)alamin adenosyltransferase: G9465_15205; cob(I)alamin adenosyltransferase: G9465_06605.
Octanoic acid => [Lipoyl-carrier protein E2]-N6-octanoyl-L-lysine. ATP + Octanoic acid + Lipoyl-carrier protein E2 <=> [Lipoyl-carrier protein E2]-N6-octanoyl-L-lysine + AMP + Diphosphate (R12429, EC 6.3.1.20). Catalysed by lipoate---protein ligase: G9465_06475.
7,8-Dihydrobiopterin => Tetrahydrobiopterin. Tetrahydrobiopterin + NADP+ <=> 7,8-Dihydrobiopterin + NADPH + H+ (R11765, EC 1.5.1.3). Catalysed by dihydrofolate reductase: G9465_20235.

Name of this pathway: Biosynthesis of cofactors - Haloarcula sp. JP-L23
KEGG pathway halj01240

Modules complete in this genome:
Adenine ribonucleotide biosynthesis, IMP => ADP,ATP (M00049)
De novo pyrimidine biosynthesis, glutamine (+ PRPP) => UMP (M00051)
Pyrimidine ribonucleotide biosynthesis, UMP => UDP/UTP,CDP/CTP (M00052)
C1-unit interconversion, prokaryotes (M00140)
F420 biosynthesis, archaea (M00378)
Heme biosynthesis, archaea, siroheme => heme (M00847)
Molybdenum cofactor biosynthesis, GTP => molybdenum cofactor (M00880)
Coenzyme A biosynthesis, archaea, 2-oxoisovalerate => 4-phosphopantoate => CoA (M00914)
Pyridoxal phosphate biosynthesis, R5P + glyceraldehyde-3P + glutamine => pyridoxal-P (M00916)
Biotin biosynthesis, BioU pathway, pimeloyl-ACP/CoA => biotin (M00950)
Thiamine biosynthesis, archaea, AIR (+ NAD+) => TMP/TPP (M00896)
